One subsystem of Path2Models BMID000000141327, a genome-scale metabolic model of Enterobacter aerogenes (strain ATCC 13048 / DSM 30053 / JCM 1235 / KCTC 2190 / NBRC 13534 / NCIMB 10102 / NCTC 10006): 20 reactions and 33 genes.
The model assigns no subsystems; reactions are grouped by the KEGG pathway of their KEGG reaction, so a group may be only a fragment of its pathway. Arrows are two-way because the pipeline did not curate directions.

1. Acetyl-CoA:acetyl-CoA C-acetyltransferase, EC 2.3.1.16, 2.3.1.9
   CoA + acetoacetyl-CoA(4-) <-> 2 acetyl-CoA(4-)  (intracellular)
   Genes: EAE_02245 or EAE_17525

2. 3-Oxopropanoate:NAD+ oxidoreductase (decarboxylating, CoA-acetylating), EC 1.2.1.-, 1.2.1.18, 1.2.1.27
   CoA + 3-oxopropanoate + NAD(+) <-> NADH(2-) + CO(2) + acetyl-CoA(4-)  (intracellular)
   Genes: EAE_09795 or MetaCyc_GHNA_1999_MONOMER

3. 3-Oxopropanoate:NADP+ oxidoreductase (decarboxylating, CoA-acetylating), EC 1.2.1.-, 1.2.1.18
   CO(2) + acetyl-CoA(4-) + NADPH <-> CoA + 3-oxopropanoate + NADP(+)  (intracellular)
   Genes: EAE_09795

4. beta-alanine:2-oxoglutarate aminotransferase, EC 2.6.1.19, 2.6.1.55
   3-oxopropanoate + L-glutamate <-> beta-alanine zwitterion + 2-oxoglutarate  (intracellular)
   Genes: EAE_12070 or EAE_15910 or MetaCyc_GHNA_2465_MONOMER or MetaCyc_GHNA_3245_MONOMER

5. L-Alanine:3-oxopropanoate aminotransferase, EC 2.6.1.18
   3-oxopropanoate + L-alanine zwitterion <-> beta-alanine zwitterion + pyruvate  (intracellular)
   Genes: EAE_12070 or EAE_15910

6. 3-oxopropanoate:NADP+ oxidoreductase (CoA-malonylating), EC 1.2.1.-, 1.2.1.18, 1.2.1.75
   H(+) + malonyl-CoA(5-) + NADPH <-> CoA + 3-oxopropanoate + NADP(+)  (intracellular)
   Genes: EAE_09795

7. Acetyl-CoA:carbon-dioxide ligase (ADP-forming), EC 6.4.1.2
   H(+) + malonyl-CoA(5-) + ADP + phosphate <-> acetyl-CoA(4-) + ATP + bicarbonate  (intracellular)
   Genes: EAE_04695 or EAE_04700 or EAE_11720 or EAE_24580

8. (S)-Methylmalonate semialdehyde:NAD+ oxidoreductase (CoA-propanoylating), EC 1.2.1.27
   CoA + NAD(+) + (S)-methylmalonate semialdehyde <-> NADH(2-) + CO(2) + propionyl-CoA(4-)  (intracellular)
   Genes: EAE_09795

9. 3-Oxopropanoate:NAD+ oxidoreductase (decarboxylating, CoA-acetylating), EC 1.2.1.18
   H(+) + NADH(2-) + (R)-methylmalonyl-CoA(5-) <-> CoA + NAD(+) + (S)-methylmalonate semialdehyde  (intracellular)
   Genes: EAE_09795

10. Propane-1,3-diol:NAD+ 1-oxidoreductase, EC 1.1.1.1, 1.1.1.202
   H(+) + NADH(2-) + propanal <-> propan-1-ol + NAD(+)  (intracellular)
   Genes: MetaCyc_GHNA_715_MONOMER or MetaCyc_GHNA_1247_MONOMER or MetaCyc_GHNA_3446_MONOMER

11. propanoyl-CoA:phosphate propanoyltransferase, EC 2.3.1.8, 2.3.1.n10
   CoA + propanoyl phosphate <-> propionyl-CoA(4-) + phosphate  (intracellular)
   Genes: EAE_10055 or EAE_24475

12. propanoyl-CoA:formate C-propanoyltransferase, EC 2.3.1.54
   formate + propionyl-CoA(4-) <-> CoA + 2-oxobutanoate  (intracellular)
   Genes: EAE_10070 or EAE_14720 or EAE_15120 or EAE_22035

13. Propionyladenylate:CoA propionyltransferase, EC 6.2.1.1, 6.2.1.17
   H(+) + AMP + propionyl-CoA(4-) <-> CoA + propanoyl-AMP(1-)  (intracellular)
   Genes: EAE_08630

14. ATP:propanoate adenylyltransferase, EC 2.8.3.1, 6.2.1.1, 6.2.1.17
   H(+) + ATP + propionate <-> diphosphate(3-) + propanoyl-AMP(1-)  (intracellular)
   Genes: EAE_08630

15. 3-Hydroxypropionyl-CoA hydro-lyase, EC 4.2.1.116, 4.2.1.17
   H2O + acryloyl-CoA(4-) <-> 3-hydroxypropanoyl-CoA(4-)  (intracellular)
   Genes: EAE_08050 or EAE_20490 or EAE_24665

16. glycerone-phosphate phosphate-lyase (methylglyoxal-forming), EC 4.2.3.3
   methylglyoxal + phosphate <-> glycerone phosphate  (intracellular)
   Genes: EAE_15380 or MetaCyc_GHNA_3140_MONOMER

17. ATP:propanoate phosphotransferase, EC 2.7.2.1, 2.7.2.15
   ATP + propionate <-> propanoyl phosphate + ADP  (intracellular)
   Genes: EAE_22040 or EAE_24470 or MetaCyc_GHNA_4466_MONOMER

18. (2S,3R)-3-Hydroxybutane-1,2,3-tricarboxylate hydro-lyase, EC 4.2.1.99
   (2S,3R)-3-hydroxybutane-1,2,3-tricarboxylate <-> (Z)-but-2-ene-1,2,3-tricarboxylate + H2O  (intracellular)
   Genes: EAE_11410

19. Succinate:CoA ligase (ADP-forming), EC 6.2.1.4, 6.2.1.5
   ADP + phosphate + succinyl-CoA(5-) <-> CoA + succinate(2-) + ATP  (intracellular)
   Genes: EAE_14180 or EAE_14185

20. Succinate:CoA ligase (GDP-forming), EC 6.2.1.4
   H(+) + CoA + succinate(2-) + GTP <-> GDP(2-) + phosphate + succinyl-CoA(5-)  (intracellular)
   Genes: EAE_14180 or EAE_14185

Subsystem: Propanoate metabolism